A KEGG organism pathway
Organism: Candidatus Nitrosoglobus terrae (Prokaryotes > Bacteria > other Gammaproteobacteria > Nitrosoglobus) (part 2 of 2)
Genes are placed on KEGG's reference pathway by orthology. The organism may not use every step.

[Further reactions]
- Indoleglycerol phosphate <=> Indole. Indoleglycerol phosphate <=> Indole + D-Glyceraldehyde 3-phosphate (R02340, EC 4.2.1.20). Catalysed by tryptophan synthase alpha chain: TAO_1374; tryptophan synthase beta chain: TAO_1375.
- L-Methionine <=> S-Adenosyl-L-methionine. Orthophosphate + Diphosphate + S-Adenosyl-L-methionine <=> ATP + L-Methionine + H2O (R00177, EC 2.5.1.6). Catalysed by S-adenosylmethionine synthetase: TAO_0516.
- 3-Phosphonopyruvate <=> Phosphonoacetaldehyde. 3-Phosphonopyruvate <=> Phosphonoacetaldehyde + CO2 (R04053, EC 4.1.1.82). Catalysed by phosphonopyruvate decarboxylase: TAO_1302.
- L-Tryptophan <=> Tryptamine. L-Tryptophan <=> Tryptamine + CO2 (R00685, EC 4.1.1.105, 4.1.1.28). Catalysed by aromatic-L-amino-acid/L-tryptophan decarboxylase: TAO_0198.
- Acetyl-CoA + Oxaloacetate <=> Citrate. Citrate + CoA <=> Acetyl-CoA + H2O + Oxaloacetate (R00351, EC 2.3.3.1, 2.3.3.5). Catalysed by citrate synthase: TAO_0940; 2-methylcitrate synthase: TAO_0564, TAO_1163.
- Citrate <=> cis-Aconitate. Citrate <=> cis-Aconitate + H2O (R01325, EC 4.2.1.3). Catalysed by aconitate hydratase A / 2-methylisocitrate dehydratase: TAO_1013.
- cis-Aconitate <=> Isocitrate. Isocitrate <=> cis-Aconitate + H2O (R01900, EC 4.2.1.3). Catalysed by aconitate hydratase A / 2-methylisocitrate dehydratase: TAO_1013.
- Chorismate <=> Prephenate (R01715, EC 5.4.99.5). Catalysed by chorismate mutase / prephenate dehydratase: TAO_0866.
- Prephenate <=> Phenylpyruvate. Prephenate <=> Phenylpyruvate + H2O + CO2 (R01373, EC 4.2.1.51). Catalysed by chorismate mutase / prephenate dehydratase: TAO_0866.
- Phenylpyruvate <=> L-Phenylalanine. L-Phenylalanine + 2-Oxoglutarate <=> Phenylpyruvate + L-Glutamate (R00694, EC 2.6.1.1, 2.6.1.9). Catalysed by aspartate aminotransferase: TAO_1337; histidinol-phosphate aminotransferase: TAO_0867, TAO_1606.
- L-Arogenate <=> L-Phenylalanine. L-Arogenate <=> L-Phenylalanine + H2O + CO2 (R00691, EC 4.2.1.51). Catalysed by chorismate mutase / prephenate dehydratase: TAO_0866.
- Presqualene diphosphate <=> 4,4'-Diapophytoene. Presqualene diphosphate <=> 4,4'-Diapophytoene + Diphosphate (R09793, EC 2.5.1.96). Catalysed by 4,4'-diapophytoene synthase: TAO_1297.
- L-Glutamate + L-Cysteine => gamma-L-Glutamyl-L-cysteine. ATP + L-Glutamate + L-Cysteine <=> ADP + Orthophosphate + gamma-L-Glutamyl-L-cysteine (R00894, EC 6.3.2.2). Catalysed by glutamate---cysteine ligase: TAO_0967.
- L-Histidine => Hercynine. L-Histidine + 3 S-Adenosyl-L-methionine + H+ <=> Hercynine + 3 S-Adenosyl-L-homocysteine (R01169, EC 2.1.1.44). Catalysed by L-histidine Nalpha-methyltransferase: TAO_0734.
- trans,trans-Farnesyl diphosphate <=> di-trans,poly-cis-Undecaprenyl diphosphate. trans,trans-Farnesyl diphosphate + 8 Isopentenyl diphosphate <=> di-trans,poly-cis-Undecaprenyl diphosphate + 8 Diphosphate (R06447, EC 2.5.1.31). Catalysed by undecaprenyl diphosphate synthase: TAO_0715.
- trans,trans-Farnesyl diphosphate <=> all-trans-Octaprenyl diphosphate. trans,trans-Farnesyl diphosphate + 5 Isopentenyl diphosphate <=> all-trans-Octaprenyl diphosphate + 5 Diphosphate (R09248, EC 2.5.1.90). Catalysed by octaprenyl-diphosphate synthase: TAO_0061.
- S-Farnesyl protein <=> Protein C-terminal S-farnesyl-L-cysteine. S-Farnesyl protein + H2O <=> Protein C-terminal S-farnesyl-L-cysteine + Peptide (R09845, EC 3.4.24.84). Catalysed by STE24 endopeptidase: TAO_0203.
- Acyl-carrier protein + Malonyl-CoA <=> Malonyl-[acyl-carrier protein]. Malonyl-CoA + Acyl-carrier protein <=> CoA + Malonyl-[acyl-carrier protein] (R01626, EC 2.3.1.39). Catalysed by [acyl-carrier-protein] S-malonyltransferase: TAO_1046.
- Acetyl-CoA <=> Malonyl-CoA. ATP + Acetyl-CoA + HCO3- <=> ADP + Orthophosphate + Malonyl-CoA (R00742, EC 6.4.1.2). Catalysed by acetyl-CoA carboxylase, biotin carboxylase subunit: TAO_0130; acetyl-CoA carboxylase carboxyl transferase subunit alpha: TAO_0913; acetyl-CoA carboxylase carboxyl transferase subunit beta: TAO_1373; acetyl-CoA carboxylase biotin carboxyl carrier protein: TAO_0131.
- Acetate <=> Acetyl-CoA. ATP + Acetate + CoA <=> AMP + Diphosphate + Acetyl-CoA (R00235, EC 6.2.1.1). Catalysed by acetyl-CoA synthetase: TAO_0928.
- Malonyl-CoA <=> Dodecanoyl-[acyl-carrier protein]. Malonyl-CoA + Acetyl-CoA <=> Dodecanoyl-[acyl-carrier protein] (R11671). Catalysed by 3-oxoacyl-[acyl-carrier protein] reductase: TAO_1045; enoyl-[acyl-carrier protein] reductase I: TAO_1465; [acyl-carrier-protein] S-malonyltransferase: TAO_1046.
- L-Aspartate <=> Oxaloacetate. L-Aspartate + 2-Oxoglutarate <=> Oxaloacetate + L-Glutamate (R00355, EC 2.6.1.1). Catalysed by aspartate aminotransferase: TAO_1337.
- Pyruvate <=> Phosphoenolpyruvate. ATP + Pyruvate <=> ADP + Phosphoenolpyruvate (R00200, EC 2.7.1.40). Catalysed by pyruvate kinase: TAO_0388, TAO_0985.
- Pyruvate <=> Acetyl-CoA. Pyruvate + CoA + NAD+ <=> Acetyl-CoA + CO2 + NADH + H+ (R00209, EC 1.2.1.104). Catalysed by pyruvate dehydrogenase E1 component subunit alpha: TAO_1277; pyruvate dehydrogenase E1 component subunit beta: TAO_1276; dihydrolipoyl dehydrogenase: TAO_1275, TAO_1319.
- 4-Coumarate <=> 4-Hydroxystyrene. 4-Coumarate <=> 4-Hydroxystyrene + CO2 (R02952, EC 4.1.1.102). Catalysed by flavin prenyltransferase: TAO_0638.
- 3,4-Dihydroxy-L-phenylalanine <=> Dopamine. 3,4-Dihydroxy-L-phenylalanine <=> Dopamine + CO2 (R02080, EC 4.1.1.28). Catalysed by aromatic-L-amino-acid/L-tryptophan decarboxylase: TAO_0198.
- L-Tyrosine <=> 3-(4-Hydroxyphenyl)pyruvate. L-Tyrosine + 2-Oxoglutarate <=> 3-(4-Hydroxyphenyl)pyruvate + L-Glutamate (R00734, EC 2.6.1.1, 2.6.1.9). Catalysed by aspartate aminotransferase: TAO_1337; histidinol-phosphate aminotransferase: TAO_0867, TAO_1606.
- L-Tyrosine <=> Tyramine. L-Tyrosine <=> Tyramine + CO2 (R00736, EC 4.1.1.28). Catalysed by aromatic-L-amino-acid/L-tryptophan decarboxylase: TAO_0198.
- Dimethylallyl diphosphate <=> tRNA containing 6-isopentenyladenosine. Dimethylallyl diphosphate + tRNA adenine <=> Diphosphate + tRNA containing 6-isopentenyladenosine (R01122, EC 2.5.1.75). Catalysed by tRNA dimethylallyltransferase: TAO_1677.
- Dimethylallyl diphosphate <=> 1-Hydroxy-2-methyl-2-butenyl 4-diphosphate. Dimethylallyl diphosphate + 2 Oxidized ferredoxin + H2O <=> 1-Hydroxy-2-methyl-2-butenyl 4-diphosphate + 2 Reduced ferredoxin + 2 H+ (R08210, EC 1.17.7.4). Catalysed by 4-hydroxy-3-methylbut-2-en-1-yl diphosphate reductase: TAO_1149.
- Menaquinone <=> Menaquinol. Menaquinone + H+ + NADH <=> Menaquinol + NAD+ (R02964, EC 1.6.5.2). Catalysed by NAD(P)H dehydrogenase (quinone): TAO_0880.
- Phylloquinol <=> Phylloquinone. Phylloquinone + NADH + H+ <=> Phylloquinol + NAD+ (R03816, EC 1.6.5.2). Catalysed by NAD(P)H dehydrogenase (quinone): TAO_0880.
- 2-Oxoglutarate <=> Succinyl-CoA. 2-Oxoglutarate + CoA + NAD+ <=> Succinyl-CoA + CO2 + NADH + H+ (R08549, EC 1.2.1.105). Catalysed by 2-oxoglutarate dehydrogenase E1 component: TAO_1664; dihydrolipoyl dehydrogenase: TAO_1275, TAO_1319; 2-oxoglutarate dehydrogenase E2 component (dihydrolipoamide succinyltransferase): TAO_1663.
- L-Glutamate <=> L-Glutamyl 5-phosphate. ATP + L-Glutamate <=> ADP + L-Glutamyl 5-phosphate (R00239, EC 2.7.2.11). Catalysed by glutamate 5-kinase: TAO_0057.
- L-Glutamate <=> N-Acetyl-L-glutamate. Acetyl-CoA + L-Glutamate <=> CoA + N-Acetyl-L-glutamate (R00259, EC 2.3.1.1). Catalysed by glutamate N-acetyltransferase / amino-acid N-acetyltransferase: TAO_0238; amino-acid N-acetyltransferase: TAO_1581.
- N-Acetyl-L-glutamate <=> N-Acetyl-L-glutamate 5-phosphate. ATP + N-Acetyl-L-glutamate <=> ADP + N-Acetyl-L-glutamate 5-phosphate (R02649, EC 2.7.2.8). Catalysed by acetylglutamate kinase: TAO_0067.
- Uroporphyrinogen I <=> Coproporphyrinogen I. Uroporphyrinogen I <=> Coproporphyrinogen I + 4 CO2 (R04972, EC 4.1.1.37). Catalysed by uroporphyrinogen decarboxylase: TAO_1639.
- Heme <=> Heme O. Heme + H2O + trans,trans-Farnesyl diphosphate <=> Heme O + Diphosphate (R07411, EC 2.5.1.141). Catalysed by heme o synthase: TAO_0054.
- Heme O <=> Heme A. Heme O + H2O + 2 Acceptor <=> Heme A + 2 Reduced acceptor (R07412, EC 1.17.99.9). Catalysed by heme a synthase: TAO_0053.
- 3-Phospho-D-glycerate <=> 3-Phospho-D-glyceroyl phosphate. ATP + 3-Phospho-D-glycerate <=> ADP + 3-Phospho-D-glyceroyl phosphate (R01512, EC 2.7.2.3). Catalysed by phosphoglycerate kinase: TAO_0387.
- 3-Phospho-D-glycerate <=> 3-Phosphonooxypyruvate. 3-Phospho-D-glycerate + NAD+ <=> 3-Phosphonooxypyruvate + NADH + H+ (R01513, EC 1.1.1.95). Catalysed by D-3-phosphoglycerate dehydrogenase / 2-oxoglutarate reductase: TAO_0865.
- L-Serine <=> Pyruvate. L-Serine <=> Pyruvate + Ammonia (R00220, EC 4.3.1.19). Catalysed by threonine dehydratase: TAO_0529.
- L-Serine <=> O-Phospho-L-serine. O-Phospho-L-serine + H2O <=> L-Serine + Orthophosphate (R00582, EC 3.1.3.3). Catalysed by phosphoserine phosphatase: TAO_1523.
- O-Phospho-L-serine <=> 3-Phosphonooxypyruvate. O-Phospho-L-serine + 2-Oxoglutarate <=> 3-Phosphonooxypyruvate + L-Glutamate (R04173, EC 2.6.1.52). Catalysed by phosphoserine aminotransferase: TAO_0864.
- 2-(2'-Methylthio)ethylmalic acid <=> 3-(2'-Methylthio)ethylmalic acid (R08620, EC 4.2.1.170). Catalysed by 3-isopropylmalate/(R)-2-methylmalate dehydratase large subunit: TAO_0194.
- 2-Oxo-5-methylthiopentanoic acid <=> Homomethionine. 2-Oxo-5-methylthiopentanoic acid + L-Amino acid <=> Homomethionine + 2-Oxo acid (R08622, EC 2.6.1.-). Catalysed by branched-chain amino acid aminotransferase: TAO_0092.
- L-Homocysteine <=> L-Methionine. 5-Methyltetrahydropteroyltri-L-glutamate + L-Homocysteine <=> Tetrahydropteroyltri-L-glutamate + L-Methionine (R04405, EC 2.1.1.14). Catalysed by 5-methyltetrahydropteroyltriglutamate--homocysteine methyltransferase: TAO_1146.
- 2-Phospho-D-glycerate <=> Phosphoenolpyruvate. 2-Phospho-D-glycerate <=> Phosphoenolpyruvate + H2O (R00658, EC 4.2.1.11). Catalysed by enolase 1/2/3: TAO_0917.
- 2-Phospho-D-glycerate <=> 3-Phospho-D-glycerate (R01518, EC 5.4.2.11). Catalysed by 2,3-bisphosphoglycerate-dependent phosphoglycerate mutase: TAO_1124.
- Ammonia <=> L-Glutamine. L-Glutamine + H2O <=> L-Glutamate + Ammonia (R00256, EC 6.3.5.5). Catalysed by carbamoyl-phosphate synthase large subunit: TAO_0399; carbamoyl-phosphate synthase small subunit: TAO_0398.
- L-Proline <=> (S)-1-Pyrroline-5-carboxylate. L-Proline + NAD+ <=> (S)-1-Pyrroline-5-carboxylate + NADH + H+ (R01248, EC 1.5.1.2). Catalysed by pyrroline-5-carboxylate reductase: TAO_0075.
- L-Proline <=> (S)-1-Pyrroline-5-carboxylate. L-Proline + NADP+ <=> (S)-1-Pyrroline-5-carboxylate + NADPH + H+ (R01251, EC 1.5.1.2). Catalysed by pyrroline-5-carboxylate reductase: TAO_0075.
- CDP-diacylglycerol <=> Phosphatidylserine. CDP-diacylglycerol + L-Serine <=> CMP + Phosphatidylserine (R01800, EC 2.7.8.8). Catalysed by CDP-diacylglycerol---serine O-phosphatidyltransferase: TAO_1527.
- Phosphatidylserine <=> Phosphatidylethanolamine. Phosphatidylserine <=> Phosphatidylethanolamine + CO2 (R02055, EC 4.1.1.65). Catalysed by phosphatidylserine decarboxylase: TAO_0325, TAO_0483.
- Phosphatidate <=> CDP-diacylglycerol. CTP + Phosphatidate <=> Diphosphate + CDP-diacylglycerol (R01799, EC 2.7.7.41). Catalysed by phosphatidate cytidylyltransferase: TAO_0716.
- Phosphatidate <=> 1-Acyl-sn-glycerol 3-phosphate. Phosphatidate + CoA <=> 1-Acyl-sn-glycerol 3-phosphate + Acyl-CoA (R02241, EC 2.3.1.51). Catalysed by 1-acyl-sn-glycerol-3-phosphate acyltransferase: TAO_0152, TAO_0627.
- Phosphatidylcholine <=> 1,2-Diacyl-sn-glycerol. Phosphatidylcholine + H2O <=> 1,2-Diacyl-sn-glycerol + Choline phosphate (R01312, EC 3.1.4.3). Catalysed by phospholipase C: TAO_1633.
- Phosphatidylethanolamine <=> 1,2-Diacyl-sn-glycerol. Phosphatidylethanolamine + H2O <=> 1,2-Diacyl-sn-glycerol + Ethanolamine phosphate (R02052, EC 3.1.4.3). Catalysed by phospholipase C: TAO_1633.
- Phosphatidylethanolamine <=> Phosphatidyl-N-methylethanolamine. S-Adenosyl-L-methionine + Phosphatidylethanolamine <=> S-Adenosyl-L-homocysteine + Phosphatidyl-N-methylethanolamine (R02056, EC 2.1.1.17). Catalysed by phosphatidylethanolamine/phosphatidyl-N-methylethanolamine N-methyltransferase: TAO_1398.
- Phosphatidyl-N-methylethanolamine <=> Phosphatidyl-N-dimethylethanolamine. S-Adenosyl-L-methionine + Phosphatidyl-N-methylethanolamine <=> S-Adenosyl-L-homocysteine + Phosphatidyl-N-dimethylethanolamine (R03424, EC 2.1.1.71). Catalysed by phosphatidylethanolamine/phosphatidyl-N-methylethanolamine N-methyltransferase: TAO_1398.
- Phosphatidyl-N-dimethylethanolamine <=> Phosphatidylcholine. S-Adenosyl-L-methionine + Phosphatidyl-N-dimethylethanolamine <=> S-Adenosyl-L-homocysteine + Phosphatidylcholine (R01320, EC 2.1.1.71). Catalysed by phosphatidylethanolamine/phosphatidyl-N-methylethanolamine N-methyltransferase: TAO_1398.
- ADP <=> ATP. ATP + NDP <=> ADP + Nucleoside triphosphate (R00331, EC 2.7.4.6). Catalysed by nucleoside-diphosphate kinase: TAO_1413.
- L-Glutamate 5-semialdehyde <=> L-Glutamyl 5-phosphate. L-Glutamate 5-semialdehyde + Orthophosphate + NADP+ <=> L-Glutamyl 5-phosphate + NADPH + H+ (R03313, EC 1.2.1.41). Catalysed by glutamate-5-semialdehyde dehydrogenase: TAO_0533.
- N-Acetyl-L-glutamate 5-semialdehyde <=> N-Acetyl-L-glutamate 5-phosphate. N-Acetyl-L-glutamate 5-semialdehyde + Orthophosphate + NADP+ <=> N-Acetyl-L-glutamate 5-phosphate + NADPH + H+ (R03443, EC 1.2.1.38). Catalysed by N-acetyl-gamma-glutamyl-phosphate reductase: TAO_0126.
- S-Adenosylmethioninamine + Putrescine <=> Spermidine. S-Adenosylmethioninamine + Putrescine <=> 5'-Methylthioadenosine + Spermidine (R01920, EC 2.5.1.16). Catalysed by spermidine synthase: TAO_0265.
- sn-Glycerol 3-phosphate <=> Glycerone phosphate. sn-Glycerol 3-phosphate + NAD+ <=> Glycerone phosphate + NADH + H+ (R00842, EC 1.1.1.94). Catalysed by glycerol-3-phosphate dehydrogenase (NAD(P)+): TAO_0020.
- sn-Glycerol 3-phosphate <=> Glycerone phosphate. sn-Glycerol 3-phosphate + NADP+ <=> Glycerone phosphate + NADPH + H+ (R00844, EC 1.1.1.94). Catalysed by glycerol-3-phosphate dehydrogenase (NAD(P)+): TAO_0020.
- sn-Glycerol 3-phosphate <=> 1-Acyl-sn-glycerol 3-phosphate. Acyl phosphate + sn-Glycerol 3-phosphate <=> 1-Acyl-sn-glycerol 3-phosphate + Orthophosphate (R12241, EC 2.3.1.275). Catalysed by acyl phosphate:glycerol-3-phosphate acyltransferase: TAO_0025.
- D-Ribulose 5-phosphate <=> D-Xylulose 5-phosphate (R01529, EC 5.1.3.1). Catalysed by ribulose-phosphate 3-epimerase: TAO_1510.
- 2-Polyprenyl-6-methoxyphenol <=> 2-Polyprenyl-6-methoxy-1,4-benzoquinone. 2-Polyprenyl-6-methoxyphenol + Oxygen <=> 2-Polyprenyl-6-methoxy-1,4-benzoquinone + H2O (R08773, EC 1.14.13.-). Catalysed by 2-octaprenyl-6-methoxyphenol hydroxylase: TAO_0392.
- 2-Polyprenyl-6-methoxy-1,4-benzoquinone <=> 2-Polyprenyl-3-methyl-6-methoxy-1,4-benzoquinone. 2-Polyprenyl-6-methoxy-1,4-benzoquinone + S-Adenosyl-L-methionine <=> 2-Polyprenyl-3-methyl-6-methoxy-1,4-benzoquinone + S-Adenosyl-L-homocysteine (R08774). Catalysed by demethylmenaquinone methyltransferase / 2-methoxy-6-polyprenyl-1,4-benzoquinol methylase: TAO_0641.
- 2-Polyprenyl-3-methyl-6-methoxy-1,4-benzoquinone <=> 2-Polyprenyl-3-methyl-5-hydroxy-6-methoxy-1,4-benzoquinone. 2-Polyprenyl-3-methyl-6-methoxy-1,4-benzoquinone + Reduced acceptor + Oxygen <=> 2-Polyprenyl-3-methyl-5-hydroxy-6-methoxy-1,4-benzoquinone + Acceptor + H2O (R08775, EC 1.14.13.-). Catalysed by 3-demethoxyubiquinol 3-hydroxylase: TAO_1460.
- D-Fructose 6-phosphate <=> D-Fructose 1,6-bisphosphate. ATP + D-Fructose 6-phosphate <=> ADP + D-Fructose 1,6-bisphosphate (R00756, EC 2.7.1.11). Catalysed by ATP-dependent phosphofructokinase / diphosphate-dependent phosphofructokinase: TAO_0243.
- D-Fructose 1,6-bisphosphate <=> Glycerone phosphate + D-Glyceraldehyde 3-phosphate (R01068, EC 4.1.2.13). Catalysed by fructose-bisphosphate aldolase, class II: TAO_0389.
- D-Glyceraldehyde 3-phosphate <=> Glycerone phosphate (R01015, EC 5.3.1.1). Catalysed by triosephosphate isomerase (TIM): TAO_0405.
- D-Glyceraldehyde 3-phosphate <=> 3-Phospho-D-glyceroyl phosphate. D-Glyceraldehyde 3-phosphate + Orthophosphate + NAD+ <=> 3-Phospho-D-glyceroyl phosphate + NADH + H+ (R01061, EC 1.2.1.12). Catalysed by glyceraldehyde 3-phosphate dehydrogenase (phosphorylating): TAO_0386.
- D-Glyceraldehyde 3-phosphate + D-Fructose 6-phosphate <=> D-Erythrose 4-phosphate + D-Xylulose 5-phosphate. D-Fructose 6-phosphate + D-Glyceraldehyde 3-phosphate <=> D-Erythrose 4-phosphate + D-Xylulose 5-phosphate (R01067, EC 2.2.1.1). Catalysed by transketolase: TAO_0385.
- D-Glyceraldehyde 3-phosphate + Sedoheptulose 7-phosphate <=> D-Xylulose 5-phosphate + D-Ribose 5-phosphate. Sedoheptulose 7-phosphate + D-Glyceraldehyde 3-phosphate <=> D-Ribose 5-phosphate + D-Xylulose 5-phosphate (R01641, EC 2.2.1.1). Catalysed by transketolase: TAO_0385.
- D-Ribose 5-phosphate <=> 5-Phospho-alpha-D-ribose 1-diphosphate. ATP + D-Ribose 5-phosphate <=> AMP + 5-Phospho-alpha-D-ribose 1-diphosphate (R01049, EC 2.7.6.1). Catalysed by ribose-phosphate pyrophosphokinase: TAO_1805.
- D-Ribose 5-phosphate <=> D-Ribulose 5-phosphate (R01056, EC 5.3.1.6). Catalysed by ribose 5-phosphate isomerase A: TAO_0528.
- D-Glyceraldehyde 3-phosphate + Sedoheptulose 7-phosphate <=> D-Erythrose 4-phosphate + D-Fructose 6-phosphate. Sedoheptulose 7-phosphate + D-Glyceraldehyde 3-phosphate <=> D-Erythrose 4-phosphate + D-Fructose 6-phosphate (R08575, EC 2.2.1.2). Catalysed by transaldolase: TAO_0974.
- D-Fructose 6-phosphate <=> D-Fructose 1,6-bisphosphate. D-Fructose 1,6-bisphosphate + H2O <=> D-Fructose 6-phosphate + Orthophosphate (R00762, EC 3.1.3.11). Catalysed by fructose-1,6-bisphosphatase I: TAO_0005.
- D-Fructose 6-phosphate <=> D-Fructose 1,6-bisphosphate. Diphosphate + D-Fructose 6-phosphate <=> Orthophosphate + D-Fructose 1,6-bisphosphate (R00764, EC 2.7.1.90). Catalysed by ATP-dependent phosphofructokinase / diphosphate-dependent phosphofructokinase: TAO_0243.
- 2-Oxoadipate <=> Glutaryl-CoA. 2-Oxoadipate + CoA + NAD+ <=> Glutaryl-CoA + CO2 + NADH + H+ (R01933, EC 1.2.1.-). Catalysed by dihydrolipoyl dehydrogenase: TAO_1275, TAO_1319; 2-oxoglutarate dehydrogenase E2 component (dihydrolipoamide succinyltransferase): TAO_1663.
- Indole <=> L-Tryptophan. L-Serine + Indole <=> L-Tryptophan + H2O (R00674, EC 4.2.1.20). Catalysed by tryptophan synthase alpha chain: TAO_1374; tryptophan synthase beta chain: TAO_1375.
- S-Adenosyl-L-methionine <=> S-Adenosylmethioninamine. S-Adenosyl-L-methionine + H+ <=> S-Adenosylmethioninamine + CO2 (R00178, EC 4.1.1.50). Catalysed by S-adenosylmethionine decarboxylase: TAO_1448.
- L-Arginine <=> Agmatine. L-Arginine <=> Agmatine + CO2 (R00566, EC 4.1.1.19). Catalysed by arginine decarboxylase: TAO_0264.
- Prephenate <=> 3-(4-Hydroxyphenyl)pyruvate. Prephenate + NAD+ <=> 3-(4-Hydroxyphenyl)pyruvate + CO2 + NADH + H+ (R01728, EC 1.3.1.12). Catalysed by prephenate dehydrogenase: TAO_0868.
- Isocitrate <=> Oxalosuccinate. Isocitrate + NADP+ <=> Oxalosuccinate + NADPH + H+ (R01899, EC 1.1.1.42). Catalysed by isocitrate dehydrogenase: TAO_0765.
- Oxalosuccinate <=> 2-Oxoglutarate. Oxalosuccinate <=> 2-Oxoglutarate + CO2 (R00268, EC 1.1.1.42). Catalysed by isocitrate dehydrogenase: TAO_0765.
- (S)-Malate <=> Oxaloacetate. (S)-Malate + Quinone <=> Oxaloacetate + Hydroquinone (R00361, EC 1.1.5.4). Catalysed by malate dehydrogenase (quinone): TAO_1087.
- (S)-Malate <=> Fumarate. (S)-Malate <=> Fumarate + H2O (R01082, EC 4.2.1.2). Catalysed by fumarate hydratase, class II: TAO_1032.
- D-Glucose 1-phosphate <=> alpha-D-Glucose 6-phosphate (R00959, EC 5.4.2.2). Catalysed by phosphoglucomutase: TAO_1363; phosphomannomutase / phosphoglucomutase: TAO_0066.
- alpha-D-Glucose 6-phosphate <=> beta-D-Glucose 6-phosphate (R02739, EC 5.3.1.9). Catalysed by glucose-6-phosphate isomerase: TAO_1409.
- beta-D-Glucose 6-phosphate <=> D-Glucono-1,5-lactone 6-phosphate. beta-D-Glucose 6-phosphate + NADP+ <=> D-Glucono-1,5-lactone 6-phosphate + NADPH + H+ (R02736, EC 1.1.1.363, 1.1.1.49). Catalysed by glucose-6-phosphate 1-dehydrogenase: TAO_1321, TAO_1557.
- D-Glucono-1,5-lactone 6-phosphate <=> 6-Phospho-D-gluconate. D-Glucono-1,5-lactone 6-phosphate + H2O <=> 6-Phospho-D-gluconate (R02035, EC 3.1.1.31). Catalysed by 6-phosphogluconolactonase: TAO_1074.
- 6-Phospho-D-gluconate <=> D-Ribulose 5-phosphate. 6-Phospho-D-gluconate + NADP+ <=> D-Ribulose 5-phosphate + CO2 + NADPH + H+ (R01528, EC 1.1.1.44). Catalysed by 6-phosphogluconate dehydrogenase: TAO_1320.
- 6-Phospho-D-gluconate <=> D-Ribulose 5-phosphate. 6-Phospho-D-gluconate + NAD+ <=> D-Ribulose 5-phosphate + CO2 + NADH + H+ (R10221, EC 1.1.1.343). Catalysed by 6-phosphogluconate dehydrogenase: TAO_1320.
- beta-D-Glucose 6-phosphate <=> D-Glucono-1,5-lactone 6-phosphate. beta-D-Glucose 6-phosphate + NAD+ <=> D-Glucono-1,5-lactone 6-phosphate + NADH + H+ (R10907, EC 1.1.1.363). Catalysed by glucose-6-phosphate 1-dehydrogenase: TAO_1321, TAO_1557.
- alpha-D-Glucose 6-phosphate <=> beta-D-Fructose 6-phosphate (R02740, EC 5.3.1.9). Catalysed by glucose-6-phosphate isomerase: TAO_1409.
- alpha-D-Glucose 6-phosphate <=> D-Fructose 6-phosphate (R13199, EC 5.3.1.9). Catalysed by glucose-6-phosphate isomerase: TAO_1409.
- D-Glucose 1-phosphate <=> D-Glucose 6-phosphate (R08639, EC 5.4.2.2). Catalysed by phosphoglucomutase: TAO_1363; phosphomannomutase / phosphoglucomutase: TAO_0066.
- D-Glucose 6-phosphate <=> D-Glucose. ATP + D-Glucose <=> ADP + D-Glucose 6-phosphate (R00299, EC 2.7.1.2). Catalysed by glucokinase: TAO_1073.
- D-Glucose 6-phosphate <=> D-Fructose 6-phosphate (R00771, EC 5.3.1.9). Catalysed by glucose-6-phosphate isomerase: TAO_1409.
- 1D-myo-Inositol 3-phosphate <=> myo-Inositol. 1D-myo-Inositol 3-phosphate + H2O <=> myo-Inositol + Orthophosphate (R01187, EC 3.1.3.25). Catalysed by myo-inositol-1(or 4)-monophosphatase: TAO_0576, TAO_0853.
- Starch <=> D-Glucose 1-phosphate. Starch + Orthophosphate <=> Amylose + D-Glucose 1-phosphate (R02111, EC 2.4.1.1). Catalysed by glycogen phosphorylase: TAO_1279; 4-alpha-glucanotransferase: TAO_1406.
- Starch <=> Maltose + Dextrin. Starch <=> Dextrin + Maltose (R02112, EC 3.2.1.1). Catalysed by maltose alpha-D-glucosyltransferase / alpha-amylase: TAO_0759.
- Maltodextrin <=> Maltose. Maltodextrin + H2O <=> Maltose (R11262, EC 3.2.1.1). Catalysed by maltose alpha-D-glucosyltransferase / alpha-amylase: TAO_0759.
- L-Homoserine <=> O-Succinyl-L-homoserine. Succinyl-CoA + L-Homoserine <=> CoA + O-Succinyl-L-homoserine (R01777, EC 2.3.1.46). Catalysed by homoserine O-succinyltransferase/O-acetyltransferase: TAO_1185.
- Succinate <=> Succinyl-CoA. ATP + Succinate + CoA <=> ADP + Orthophosphate + Succinyl-CoA (R00405, EC 6.2.1.5). Catalysed by succinyl-CoA synthetase alpha subunit: TAO_0571; succinyl-CoA synthetase beta subunit: TAO_0570.
- Succinate <=> Fumarate. Quinone + Succinate <=> Hydroquinone + Fumarate (R02164, EC 1.3.5.1). Catalysed by succinate dehydrogenase flavoprotein subunit: TAO_1493; succinate dehydrogenase iron-sulfur subunit: TAO_1492; succinate dehydrogenase cytochrome b subunit: TAO_1495; succinate dehydrogenase membrane anchor subunit: TAO_1494.
- L-Threonine <=> 2-Oxobutanoate. L-Threonine <=> 2-Oxobutanoate + Ammonia (R00996, EC 4.3.1.19). Catalysed by threonine dehydratase: TAO_0529.
- Fe-coproporphyrin III <=> Coproporphyrin III. Fe-coproporphyrin III + 2 H+ <=> Coproporphyrin III + Fe2+ (R11329, EC 4.99.1.9). Catalysed by protoporphyrin/coproporphyrin ferrochelatase: TAO_0464.
- Aminofructose 6-phosphate <=> Iminoerythrose 4-phosphate. Aminofructose 6-phosphate + D-Ribose 5-phosphate <=> Iminoerythrose 4-phosphate + Sedoheptulose 7-phosphate (R06590, EC 2.2.1.1). Catalysed by transketolase: TAO_0385.
- AMP <=> ADP. ATP + AMP <=> 2 ADP (R00127, EC 2.7.4.3). Catalysed by adenylate kinase: TAO_0242.
- IMP <=> 1-(5'-Phosphoribosyl)-5-formamido-4-imidazolecarboxamide. IMP + H2O <=> 1-(5'-Phosphoribosyl)-5-formamido-4-imidazolecarboxamide (R01127, EC 3.5.4.10). Catalysed by phosphoribosylaminoimidazolecarboxamide formyltransferase / IMP cyclohydrolase: TAO_0127.
- IMP <=> Xanthosine 5'-phosphate. IMP + NAD+ + H2O <=> Xanthosine 5'-phosphate + NADH + H+ (R01130, EC 1.1.1.205). Catalysed by IMP dehydrogenase: TAO_1703.
- Xanthosine 5'-phosphate <=> Xanthine. Xanthosine 5'-phosphate + Diphosphate <=> Xanthine + 5-Phospho-alpha-D-ribose 1-diphosphate (R02142, EC 2.4.2.8). Catalysed by hypoxanthine phosphoribosyltransferase: TAO_0457.
- Xanthosine 5'-phosphate <=> Xanthosine. Xanthosine 5'-phosphate + H2O <=> Xanthosine + Orthophosphate (R02719, EC 3.1.3.5). Catalysed by 5'-nucleotidase: TAO_1295; 5'/3'-nucleotidase: TAO_0696.
- Sulfate <=> Adenylyl sulfate. ATP + Sulfate <=> Diphosphate + Adenylyl sulfate (R00529, EC 2.7.7.4). Catalysed by sulfate adenylyltransferase subunit 1: TAO_0692; sulfate adenylyltransferase subunit 2: TAO_0691.
- L-Asparagine <=> L-Aspartate. ATP + L-Aspartate + L-Glutamine + H2O <=> AMP + Diphosphate + L-Asparagine + L-Glutamate (R00578, EC 6.3.5.4). Catalysed by asparagine synthase (glutamine-hydrolysing): TAO_1210, TAO_1219.
- N-Acetylornithine <=> L-Ornithine. N-Acetylornithine + H2O <=> Acetate + L-Ornithine (R00669, EC 3.5.1.16). Catalysed by acetylornithine deacetylase: TAO_1580.
- Ethanol <=> Acetaldehyde. Ethanol + NADP+ <=> Acetaldehyde + NADPH + H+ (R00746, EC 1.1.1.2). Catalysed by alcohol dehydrogenase (NADP+): TAO_0889; alcohol dehydrogenase (NADP+): TAO_0751.
- Ethanol <=> Acetaldehyde. Ethanol + NAD+ <=> Acetaldehyde + NADH + H+ (R00754, EC 1.1.1.1). Catalysed by S-(hydroxymethyl)glutathione dehydrogenase / alcohol dehydrogenase: TAO_1182.
- 5-Phosphoribosylamine <=> 5-Phospho-alpha-D-ribose 1-diphosphate. 5-Phosphoribosylamine + Diphosphate + L-Glutamate <=> L-Glutamine + 5-Phospho-alpha-D-ribose 1-diphosphate + H2O (R01072, EC 2.4.2.14). Catalysed by amidophosphoribosyltransferase: TAO_1051.
- L-Leucine <=> 4-Methyl-2-oxopentanoate. L-Leucine + 2-Oxoglutarate <=> 4-Methyl-2-oxopentanoate + L-Glutamate (R01090, EC 2.6.1.42). Catalysed by branched-chain amino acid aminotransferase: TAO_0092.
- beta-D-Glucose <=> beta-D-Glucose 6-phosphate. ATP + beta-D-Glucose <=> ADP + beta-D-Glucose 6-phosphate (R01600, EC 2.7.1.2). Catalysed by glucokinase: TAO_1073.
- Apo-[acyl-carrier protein] <=> Acyl-carrier protein. CoA + Apo-[acyl-carrier protein] <=> Adenosine 3',5'-bisphosphate + Acyl-carrier protein (R01625, EC 2.7.8.7). Catalysed by holo-[acyl-carrier protein] synthase: TAO_0703.
- alpha-D-Glucose <=> alpha-D-Glucose 6-phosphate. ATP + alpha-D-Glucose <=> ADP + alpha-D-Glucose 6-phosphate (R01786, EC 2.7.1.2). Catalysed by glucokinase: TAO_1073.
- N-Acetylornithine <=> N-Acetyl-L-glutamate 5-semialdehyde. N-Acetylornithine + 2-Oxoglutarate <=> N-Acetyl-L-glutamate 5-semialdehyde + L-Glutamate (R02283, EC 2.6.1.11). Catalysed by acetylornithine/N-succinyldiaminopimelate aminotransferase: TAO_1548.
- 5-Phosphoribosylamine <=> 5'-Phosphoribosylglycinamide. ATP + 5-Phosphoribosylamine + Glycine <=> ADP + Orthophosphate + 5'-Phosphoribosylglycinamide (R04144, EC 6.3.4.13). Catalysed by phosphoribosylamine---glycine ligase: TAO_0371.
- 5'-Phosphoribosylglycinamide <=> 5'-Phosphoribosyl-N-formylglycinamide. 10-Formyltetrahydrofolate + 5'-Phosphoribosylglycinamide <=> Tetrahydrofolate + 5'-Phosphoribosyl-N-formylglycinamide (R04325, EC 2.1.2.2). Catalysed by phosphoribosylglycinamide formyltransferase 1: TAO_1441.
- 5'-Phosphoribosyl-N-formylglycinamide <=> 2-(Formamido)-N1-(5'-phosphoribosyl)acetamidine. ATP + 5'-Phosphoribosyl-N-formylglycinamide + L-Glutamine + H2O <=> ADP + Orthophosphate + 2-(Formamido)-N1-(5'-phosphoribosyl)acetamidine + L-Glutamate (R04463, EC 6.3.5.3). Catalysed by phosphoribosylformylglycinamidine synthase: TAO_1081.
- 2-(Formamido)-N1-(5'-phosphoribosyl)acetamidine <=> Aminoimidazole ribotide. ATP + 2-(Formamido)-N1-(5'-phosphoribosyl)acetamidine <=> ADP + Orthophosphate + Aminoimidazole ribotide (R04208, EC 6.3.3.1). Catalysed by phosphoribosylformylglycinamidine cyclo-ligase: TAO_1440.
- 5-Carboxyamino-1-(5-phospho-D-ribosyl)imidazole <=> 1-(5-Phospho-D-ribosyl)-5-amino-4-imidazolecarboxylate (R07405, EC 5.4.99.18). Catalysed by 5-(carboxyamino)imidazole ribonucleotide mutase: TAO_1641.
- 1-(5-Phospho-D-ribosyl)-5-amino-4-imidazolecarboxylate <=> 1-(5'-Phosphoribosyl)-5-amino-4-(N-succinocarboxamide)-imidazole. ATP + 1-(5-Phospho-D-ribosyl)-5-amino-4-imidazolecarboxylate + L-Aspartate <=> ADP + Orthophosphate + 1-(5'-Phosphoribosyl)-5-amino-4-(N-succinocarboxamide)-imidazole (R04591, EC 6.3.2.6). Catalysed by phosphoribosylaminoimidazole-succinocarboxamide synthase: TAO_1532.
- 1-(5'-Phosphoribosyl)-5-amino-4-(N-succinocarboxamide)-imidazole <=> 1-(5'-Phosphoribosyl)-5-amino-4-imidazolecarboxamide. 1-(5'-Phosphoribosyl)-5-amino-4-(N-succinocarboxamide)-imidazole <=> Fumarate + 1-(5'-Phosphoribosyl)-5-amino-4-imidazolecarboxamide (R04559, EC 4.3.2.2). Catalysed by adenylosuccinate lyase: TAO_1271.
- 1-(5'-Phosphoribosyl)-5-amino-4-imidazolecarboxamide <=> 1-(5'-Phosphoribosyl)-5-formamido-4-imidazolecarboxamide. 10-Formyltetrahydrofolate + 1-(5'-Phosphoribosyl)-5-amino-4-imidazolecarboxamide <=> Tetrahydrofolate + 1-(5'-Phosphoribosyl)-5-formamido-4-imidazolecarboxamide (R04560, EC 2.1.2.3). Catalysed by phosphoribosylaminoimidazolecarboxamide formyltransferase / IMP cyclohydrolase: TAO_0127.
- 2-Octaprenyl-6-methoxy-1,4-benzoquinone <=> 2-Octaprenyl-3-methyl-6-methoxy-1,4-benzoquinone. 2-Octaprenyl-6-methoxy-1,4-benzoquinone + S-Adenosyl-L-methionine <=> 2-Octaprenyl-3-methyl-6-methoxy-1,4-benzoquinone + S-Adenosyl-L-homocysteine (R04990). Catalysed by demethylmenaquinone methyltransferase / 2-methoxy-6-polyprenyl-1,4-benzoquinol methylase: TAO_0641.
- 2-Octaprenyl-3-methyl-5-hydroxy-6-methoxy-1,4-benzoquinone <=> Ubiquinone-8. 2-Octaprenyl-3-methyl-5-hydroxy-6-methoxy-1,4-benzoquinone + S-Adenosyl-L-methionine <=> Ubiquinone-8 + S-Adenosyl-L-homocysteine (R05614, EC 2.1.1.64). Catalysed by 2-polyprenyl-6-hydroxyphenyl methylase / 3-demethylubiquinone-9 3-methyltransferase: TAO_0685.
- Diplopterol <=> Squalene. Squalene + H2O <=> Diplopterol (R07323, EC 4.2.1.129). Catalysed by squalene-hopene/tetraprenyl-beta-curcumene cyclase: TAO_1298.
- UDP-glucose <=> D-Glucose 1-phosphate. UTP + D-Glucose 1-phosphate <=> Diphosphate + UDP-glucose (R00289, EC 2.7.7.9). Catalysed by UTP--glucose-1-phosphate uridylyltransferase: TAO_0695.
- D-Fructose <=> D-Fructose 6-phosphate. ATP + D-Fructose <=> ADP + D-Fructose 6-phosphate (R00760, EC 2.7.1.4). Catalysed by fructokinase: TAO_0368.
- Prephytoene diphosphate <=> all-trans-Phytoene + Diphosphate (R07270, EC 2.5.1.32). Catalysed by 15-cis-phytoene synthase: TAO_0121.
- Enzyme N6-(dihydrolipoyl)lysine + NAD+ <=> Enzyme N6-(lipoyl)lysine + NADH + H+ (R07618, EC 1.8.1.4). Catalysed by dihydrolipoyl dehydrogenase: TAO_1275, TAO_1319.

[Other genes on the map]
- TAO_1048: fatty acid/phospholipid synthesis protein PlsX [K03621; EC 2.3.1.274]
- TAO_1476: nitrilase/cyanide hydratase and apolipoprotein N-acyltransferase [K12251; EC 3.5.1.53]

The pathway described above: Biosynthesis of secondary metabolites - Candidatus Nitrosoglobus terrae
KEGG pathway ntt01110

[Modules complete in this genome]
- Valine/isoleucine biosynthesis, pyruvate => valine / 2-oxobutanoate => isoleucine (M00019)
- Cysteine biosynthesis, serine => cysteine (M00021)
- Shikimate pathway, phosphoenolpyruvate + erythrose-4P => chorismate (M00022)
- Tryptophan biosynthesis, chorismate => tryptophan (M00023)
- Riboflavin biosynthesis, plants and bacteria, GTP => riboflavin/FMN/FAD (M00125)
- Histidine biosynthesis, PRPP => histidine (M00026)
- Ubiquinone biosynthesis, prokaryotes, chorismate (+ polyprenyl-PP) => ubiquinol (M00117)
- Heme biosynthesis, plants and bacteria, glutamate => heme (M00121)
- Trehalose biosynthesis, D-glucose-1P => trehalose (M00565)
- Leucine biosynthesis, 2-oxoisovalerate => 2-oxoisocaproate (M00432)
- Siroheme biosynthesis, glutamyl-tRNA => siroheme (M00846)
- dTDP-L-Rha biosynthesis, Glc-1P => dTDP-L-Rha (M00793)
